One subsystem of metaCycRxns (SysBioChalmers/RAVEN), a genome-scale metabolic model of an organism or community that the file does not name: 3 reactions.

reaction | equation | compartment | EC | gene rule | PMID
S-Adenosyl-L-methionine:glycine methyltransferase | Glycine + S-Adenosyl-L-methionine → S-Adenosyl-homocysteine + H+ + Sarcosine | several | 2.1.1.20 | - | -
sarcosine N-methyltransferase | S-Adenosyl-L-methionine + Sarcosine → S-Adenosyl-homocysteine + Dimethylglycine + H+ | several | - | - | 12466265, 11319079, 10896953
S-adenosyl-L-methionine:N,N-dimethylglycine N-methyltransferase | Dimethylglycine + S-Adenosyl-L-methionine → S-Adenosyl-homocysteine + BET + H+ | several | 2.1.1.161 | - | 12466265, 11319079, 10896953

Subsystem: glycine betaine biosynthesis V (from glycine)